# Metabolic pathways - Pseudoalteromonas sp. LC2018020214 (part 5 of 7)
KEGG pathway pslc01100
Organism: Pseudoalteromonas sp. LC2018020214 (Prokaryotes > Bacteria > other Gammaproteobacteria > Pseudoalteromonas)
Derived from the reference map by orthology, which does not show that the pathway is active here.

## Further reactions
* 5-Oxopentanoate <=> Glutarate. 5-Oxopentanoate + NAD+ + H2O <=> Glutarate + NADH + H+ (R02401, EC 1.2.1.20). Catalysed by succinate-semialdehyde dehydrogenase / glutarate-semialdehyde dehydrogenase: JG479_02235, JG479_03610.
* 1,4-Dihydroxy-2-naphthoyl-CoA <=> 1,4-Dihydroxy-2-naphthoate. 1,4-Dihydroxy-2-naphthoyl-CoA + H2O <=> 1,4-Dihydroxy-2-naphthoate + CoA (R07262, EC 3.1.2.28). Catalysed by 1,4-dihydroxy-2-naphthoyl-CoA hydrolase: JG479_15800.
* (R)-2-Hydroxyglutarate <=> 2-Oxoglutarate (R13036, EC 1.1.-.-). Catalysed by (R)-2-hydroxyglutarate dehydrogenase: JG479_16780.
* 2-Phosphoglycolate <=> Glycolate. 2-Phosphoglycolate + H2O <=> Glycolate + Orthophosphate (R01334, EC 3.1.3.18). Catalysed by phosphoglycolate phosphatase: JG479_01840.
* Hydroxypyruvate <=> D-Glycerate. D-Glycerate + NADP+ <=> Hydroxypyruvate + NADPH + H+ (R01392, EC 1.1.1.79, 1.1.1.81). Catalysed by glyoxylate/hydroxypyruvate reductase: JG479_11645.
* D-Glycerate <=> 3-Phospho-D-glycerate. ATP + D-Glycerate <=> ADP + 3-Phospho-D-glycerate (R01514, EC 2.7.1.31). Catalysed by D-glycerate 3-kinase: JG479_17665.
* Uridine <=> alpha-D-Ribose 1-phosphate. Uridine + Orthophosphate <=> Uracil + alpha-D-Ribose 1-phosphate (R01876, EC 2.4.2.2, 2.4.2.3). Catalysed by uridine phosphorylase: udp (JG479_18130); purine/pyrimidine-nucleoside phosphorylase: JG479_12495.
* Demethylmenaquinol <=> Menaquinol. Demethylmenaquinol + S-Adenosyl-L-methionine <=> Menaquinol + S-Adenosyl-L-homocysteine (R09736, EC 2.1.1.163). Catalysed by demethylmenaquinone methyltransferase / 2-methoxy-6-polyprenyl-1,4-benzoquinol methylase: ubiE.
* D-Xylulose <=> D-Xylulose 5-phosphate. ATP + D-Xylulose <=> ADP + D-Xylulose 5-phosphate (R01639, EC 2.7.1.17). Catalysed by xylulokinase: xylB (JG479_08910).
* Cob(II)yrinate a,c diamide <=> Adenosyl cobyrinate a,c diamide. 2 ATP + 2 Cob(II)yrinate a,c diamide + [Reduced NADPH---hemoprotein reductase] <=> 2 Triphosphate + 2 Adenosyl cobyrinate a,c diamide + [Oxidized NADPH---hemoprotein reductase] (R12184, EC 2.5.1.17). Catalysed by cob(I)alamin adenosyltransferase: cobO (JG479_13730).
* Adenosyl cobyrinate a,c diamide <=> Adenosyl cobyrinate hexaamide. Adenosyl cobyrinate a,c diamide + 4 L-Glutamine + 4 ATP + 4 H2O <=> Adenosyl cobyrinate hexaamide + 4 L-Glutamate + 4 Orthophosphate + 4 ADP (R05225, EC 6.3.5.10). Catalysed by adenosylcobyric acid synthase: JG479_13735.
* Adenosyl cobyrinate hexaamide <=> Adenosyl cobinamide. ATP + Adenosyl cobyrinate hexaamide + (R)-1-Aminopropan-2-ol <=> ADP + Orthophosphate + Adenosyl cobinamide (R07302, EC 6.3.1.10). Catalysed by adenosylcobinamide-phosphate synthase: ampE (JG479_13455).
* Adenosyl cobyrinate hexaamide <=> Adenosyl cobinamide phosphate. Adenosyl cobyrinate hexaamide + D-1-Aminopropan-2-ol O-phosphate + ATP <=> Adenosyl cobinamide phosphate + ADP + Orthophosphate (R06529, EC 6.3.1.10). Catalysed by adenosylcobinamide-phosphate synthase: ampE.
* 5-Carboxy-2-pentenoyl-CoA <=> (3S)-3-Hydroxyadipyl-CoA. 5-Carboxy-2-pentenoyl-CoA + H2O <=> (3S)-3-Hydroxyadipyl-CoA (R06942, EC 4.2.1.17). Catalysed by 3-hydroxyacyl-CoA dehydrogenase / enoyl-CoA hydratase / 3-hydroxybutyryl-CoA epimerase: fadJ; 3-hydroxyacyl-CoA dehydrogenase / enoyl-CoA hydratase / 3-hydroxybutyryl-CoA epimerase / enoyl-CoA isomerase: fadB.
* (3S)-3-Hydroxyadipyl-CoA <=> 3-Oxoadipyl-CoA. (3S)-3-Hydroxyadipyl-CoA + NAD+ <=> 3-Oxoadipyl-CoA + NADH + H+ (R06941, EC 1.1.1.35). Catalysed by 3-hydroxyacyl-CoA dehydrogenase / enoyl-CoA hydratase / 3-hydroxybutyryl-CoA epimerase: fadJ; 3-hydroxyacyl-CoA dehydrogenase / enoyl-CoA hydratase / 3-hydroxybutyryl-CoA epimerase / enoyl-CoA isomerase: fadB.
* 3-Oxoadipyl-CoA <=> Succinyl-CoA. Succinyl-CoA + Acetyl-CoA <=> CoA + 3-Oxoadipyl-CoA (R00829, EC 2.3.1.16). Catalysed by acetyl-CoA acyltransferase: fadA, fadI.
* Coproporphyrin III <=> Fe-coproporphyrin III. Fe-coproporphyrin III + 2 H+ <=> Coproporphyrin III + Fe2+ (R11329, EC 4.99.1.9). Catalysed by protoporphyrin/coproporphyrin ferrochelatase: JG479_19715.
* 3-Hydroxy-L-kynurenine <=> 3-Hydroxyanthranilate. 3-Hydroxy-L-kynurenine + H2O <=> 3-Hydroxyanthranilate + L-Alanine (R02668, EC 3.7.1.3). Catalysed by kynureninase: JG479_00305.
* L-Galactose <=> L-Galactono-1,4-lactone. L-Galactose + NAD+ <=> L-Galactono-1,4-lactone + NADH + H+ (R07675, EC 1.1.1.122). Catalysed by D-threo-aldose 1-dehydrogenase: JG479_16720.
* Oxaloacetate <=> L-Aspartate. L-Aspartate + 2-Oxoglutarate <=> Oxaloacetate + L-Glutamate (R00355, EC 2.6.1.1). Catalysed by aspartate aminotransferase: JG479_11430.
* Pyruvate <=> L-Alanine. L-Alanine + 2-Oxoglutarate <=> Pyruvate + L-Glutamate (R00258, EC 2.6.1.2). Catalysed by alanine-synthesizing transaminase: JG479_06860.
* N-Acetyl-L-citrulline <=> L-Citrulline. N-Acetyl-L-citrulline + H2O <=> Acetate + L-Citrulline (R09107, EC 3.5.1.16). Catalysed by acetylornithine deacetylase: argE.
* Anthraniloyl-CoA <=> 2-Methylquinolin-4-ol. Anthraniloyl-CoA + 2 Malonyl-CoA <=> 2-Methylquinolin-4-ol + 3 CO2 + 3 CoA (R12049, EC 2.3.1.-). Catalysed by acyl carrier protein: acpP (JG479_06460).
* Indoleglycerol phosphate <=> Indole. Indoleglycerol phosphate <=> Indole + D-Glyceraldehyde 3-phosphate (R02340, EC 4.2.1.20). Catalysed by tryptophan synthase alpha chain: trpA; tryptophan synthase beta chain: trpB.
* Acetate <=> Acetyl-CoA. ATP + Acetate + CoA <=> AMP + Diphosphate + Acetyl-CoA (R00235, EC 6.2.1.1). Catalysed by acetyl-CoA synthetase: acs (JG479_12355).
* L-Gulonate <=> L-Gulono-1,4-lactone. L-Gulono-1,4-lactone + H2O <=> L-Gulonate (R02933, EC 3.1.1.17). Catalysed by gluconolactonase: JG479_08975.
* 2-Dehydro-3-deoxy-D-gluconate <=> 2-Dehydro-3-deoxy-6-phospho-D-gluconate. ATP + 2-Dehydro-3-deoxy-D-gluconate <=> ADP + 2-Dehydro-3-deoxy-6-phospho-D-gluconate (R01541, EC 2.7.1.45). Catalysed by 2-dehydro-3-deoxygluconokinase: JG479_10440.
* 2-Dehydro-3-deoxy-D-galactonate <=> 2-Dehydro-3-deoxy-6-phospho-D-galactonate. ATP + 2-Dehydro-3-deoxy-D-galactonate <=> ADP + 2-Dehydro-3-deoxy-6-phospho-D-galactonate (R03387, EC 2.7.1.58). Catalysed by 2-dehydro-3-deoxygalactonokinase: JG479_01045.
* Thiamin monophosphate <=> Thiamine. Thiamin monophosphate + H2O <=> Thiamine + Orthophosphate (R02135, EC 3.1.3.1, 3.1.3.100). Catalysed by alkaline phosphatase: JG479_16330, JG479_16335, JG479_17070; ribosome biogenesis GTPase / thiamine phosphate phosphatase: rsgA (JG479_02775).
* 2-trans,6-trans-Farnesal <=> Farnesoic acid. 2-trans,6-trans-Farnesal + NAD+ + H2O <=> Farnesoic acid + NADH + H+ (R08146, EC 1.2.1.3). Catalysed by aldehyde dehydrogenase (NAD+): JG479_09495.
* Starch <=> Maltodextrin. Starch + n H2O <=> (n+1) Maltodextrin (R11261, EC 3.2.1.68). Catalysed by isoamylase: glgX (JG479_17430).
* L-Threonine <=> 2-Oxobutanoate. L-Threonine <=> 2-Oxobutanoate + Ammonia (R00996, EC 4.3.1.19). Catalysed by threonine dehydratase: ilvA (JG479_01540).
* S-Adenosyl-L-homocysteine <=> S-Ribosyl-L-homocysteine. S-Adenosyl-L-homocysteine + H2O <=> S-Ribosyl-L-homocysteine + Adenine (R00194, EC 3.2.2.9). Catalysed by adenosylhomocysteine nucleosidase: mtnN.
* L-Tryptophan <=> 7-Chloro-L-tryptophan. L-Tryptophan + FADH2 + Cl- + Oxygen + H+ <=> 7-Chloro-L-tryptophan + FAD + 2 H2O (R09570, EC 1.14.19.9). Catalysed by tryptophan 7-halogenase: JG479_00915, JG479_07025, JG479_08850, JG479_09010, JG479_09420, JG479_09425.
* L-Serine <=> O-Acetyl-L-serine. L-Serine + Acetyl-CoA <=> O-Acetyl-L-serine + CoA (R00586, EC 2.3.1.30). Catalysed by serine O-acetyltransferase: cysE (JG479_03855), JG479_06570.
* Ammonia <=> L-Glutamine. ATP + L-Glutamate + Ammonia <=> ADP + Orthophosphate + L-Glutamine (R00253, EC 6.3.1.2). Catalysed by glutamine synthetase: glnA (JG479_00795).
* (2R)-3-Sulfolactate <=> 3-Sulfopyruvate. (2R)-3-Sulfolactate + NAD+ <=> 3-Sulfopyruvate + NADH + H+ (R07136, EC 1.1.1.37). Catalysed by malate dehydrogenase: mdh.
* 3-Oxopropanoate <=> Acetyl-CoA. 3-Oxopropanoate + CoA + NAD+ <=> Acetyl-CoA + CO2 + NADH + H+ (R00705, EC 1.2.1.18, 1.2.1.27). Catalysed by malonate-semialdehyde dehydrogenase (acetylating) / methylmalonate-semialdehyde dehydrogenase: JG479_07615.
* 3-Oxopropanoate <=> Acetyl-CoA. 3-Oxopropanoate + CoA + NADP+ <=> Acetyl-CoA + CO2 + NADPH + H+ (R00706, EC 1.2.1.18). Catalysed by malonate-semialdehyde dehydrogenase (acetylating) / methylmalonate-semialdehyde dehydrogenase: JG479_07615.
* Reduced FMN <=> FMN. Reduced FMN + NAD+ <=> FMN + NADH + H+ (R05705, EC 1.5.1.41). Catalysed by NAD(P)H-flavin reductase: fre (JG479_15965).
* 5-Carboxymethyl-2-hydroxymuconate <=> 5-Carboxy-2-oxohept-3-enedioate (R04379, EC 5.3.3.10). Catalysed by 5-carboxymethyl-2-hydroxymuconate isomerase: JG479_14585.
* 1-Dephospho-KDO2-lipid A <=> 1-PEtN-KDO2-lipid A. Phosphatidylethanolamine + 1-Dephospho-KDO2-lipid A <=> Diacylglycerol + 1-PEtN-KDO2-lipid A (R12202, EC 2.7.8.43). Catalysed by lipid A ethanolaminephosphotransferase: JG479_01520, JG479_15545.
* L-Serine <=> Pyruvate. L-Serine <=> Pyruvate + Ammonia (R00220, EC 4.3.1.17, 4.3.1.19). Catalysed by L-serine dehydratase: JG479_10060; threonine dehydratase: ilvA.
* 3-Aminopropanal <=> beta-Alanine. 3-Aminopropanal + NAD+ + H2O <=> beta-Alanine + NADH + H+ (R00904, EC 1.2.1.3). Catalysed by aldehyde dehydrogenase (NAD+): JG479_09495.
* 8-Amino-7-(carboxyamino)nonanoate <=> Dethiobiotin. 8-Amino-7-(carboxyamino)nonanoate + ATP <=> Dethiobiotin + ADP + Orthophosphate (R12934, EC 6.3.3.3). Catalysed by dethiobiotin synthetase: bioD.
* L-Histidine <=> Hercynine. L-Histidine + 3 S-Adenosyl-L-methionine + H+ <=> Hercynine + 3 S-Adenosyl-L-homocysteine (R01169, EC 2.1.1.44). Catalysed by L-histidine Nalpha-methyltransferase: egtD (JG479_07520).
* Decaprenol phosphate + UDP-N-acetyl-D-glucosamine <=> GlcNAc-pyrophosphoryldecaprenol. UDP-N-acetyl-D-glucosamine + Decaprenol phosphate <=> UMP + GlcNAc-pyrophosphoryldecaprenol (R12075, EC 2.7.8.35). Catalysed by UDP-GlcNAc:undecaprenyl-phosphate/decaprenyl-phosphate GlcNAc-1-phosphate transferase: wecA (JG479_02345).
* S-Adenosyl-L-methionine <=> S-Adenosyl-L-homocysteine. S-Adenosyl-L-methionine + DNA cytosine <=> S-Adenosyl-L-homocysteine + 5-Methylcytosine in DNA (R04858, EC 2.1.1.37). Catalysed by DNA (cytosine-5)-methyltransferase 1: JG479_19650.
* 1D-myo-Inositol 3-phosphate <=> myo-Inositol. 1D-myo-Inositol 3-phosphate + H2O <=> myo-Inositol + Orthophosphate (R01187, EC 3.1.3.25). Catalysed by myo-inositol-1(or 4)-monophosphatase: suhB (JG479_14620).
* N4-Acetylaminobutanal <=> 4-Acetamidobutanoate. N4-Acetylaminobutanal + NAD+ + H2O <=> 4-Acetamidobutanoate + NADH + H+ (R05050, EC 1.2.1.3). Catalysed by aldehyde dehydrogenase (NAD+): JG479_09495.
* (S)-Malate <=> Pyruvate + CO2. (S)-Malate + NADP+ <=> Pyruvate + CO2 + NADPH + H+ (R00216, EC 1.1.1.40). Catalysed by malate dehydrogenase (oxaloacetate-decarboxylating)(NADP+): JG479_01755.
* sn-Glycerol 3-phosphate <=> 1-Acyl-sn-glycerol 3-phosphate. sn-Glycerol 3-phosphate + Acyl-CoA <=> 1-Acyl-sn-glycerol 3-phosphate + CoA (R00851, EC 2.3.1.15). Catalysed by glycerol-3-phosphate O-acyltransferase: plsB (JG479_14980).
* 1-Acyl-sn-glycerol 3-phosphate <=> Phosphatidate. Phosphatidate + CoA <=> 1-Acyl-sn-glycerol 3-phosphate + Acyl-CoA (R02241, EC 2.3.1.51). Catalysed by 1-acyl-sn-glycerol-3-phosphate acyltransferase: JG479_13830.
* 2,5-Dioxopentanoate <=> 2-Oxoglutarate. 2,5-Dioxopentanoate + NADP+ + H2O <=> 2-Oxoglutarate + NADPH + H+ (R00264, EC 1.2.1.3). Catalysed by aldehyde dehydrogenase (NAD+): JG479_09495.
* (S)-1-Pyrroline-5-carboxylate <=> L-Proline. L-Proline + NAD+ <=> (S)-1-Pyrroline-5-carboxylate + NADH + H+ (R01248, EC 1.5.1.2). Catalysed by pyrroline-5-carboxylate reductase: JG479_13935.
* Prephenate <=> 3-(4-Hydroxyphenyl)pyruvate. Prephenate + NAD+ <=> 3-(4-Hydroxyphenyl)pyruvate + CO2 + NADH + H+ (R01728, EC 1.3.1.12). Catalysed by chorismate mutase / prephenate dehydrogenase: tyrA.
* Succinate semialdehyde <=> Succinate. Succinate semialdehyde + NAD+ + H2O <=> Succinate + NADH + H+ (R00713, EC 1.2.1.16). Catalysed by succinate-semialdehyde dehydrogenase / glutarate-semialdehyde dehydrogenase: JG479_02235, JG479_03610.
* Succinate semialdehyde <=> Succinate. Succinate semialdehyde + NADP+ + H2O <=> Succinate + NADPH + H+ (R00714, EC 1.2.1.16, 1.2.1.79). Catalysed by succinate-semialdehyde dehydrogenase / glutarate-semialdehyde dehydrogenase: JG479_02235, JG479_03610.
* L-Arogenate <=> L-Phenylalanine. L-Arogenate <=> L-Phenylalanine + H2O + CO2 (R00691, EC 4.2.1.51). Catalysed by chorismate mutase / prephenate dehydratase: JG479_11460.
* Hexadecanoic acid <=> Palmitoyl-CoA. ATP + Hexadecanoic acid + CoA <=> AMP + Palmitoyl-CoA + Diphosphate (R01280, EC 6.2.1.3). Catalysed by long-chain-fatty-acid---CoA ligase: fadD (JG479_17060).
* D-Ribose 5-phosphate <=> 5-Phospho-alpha-D-ribose 1-diphosphate. ATP + D-Ribose 5-phosphate <=> AMP + 5-Phospho-alpha-D-ribose 1-diphosphate (R01049, EC 2.7.6.1). Catalysed by ribose-phosphate pyrophosphokinase: JG479_10750.
* 2-Oxoadipate <=> Glutaryl-CoA. 2-Oxoadipate + CoA + NAD+ <=> Glutaryl-CoA + CO2 + NADH + H+ (R01933, EC 1.2.1.-). Catalysed by dihydrolipoyl dehydrogenase: JG479_04340, lpdA; 2-oxoglutarate dehydrogenase E2 component (dihydrolipoamide succinyltransferase): odhB.
* Malonyl-[acyl-carrier protein] + Hexadecanoyl-[acp] <=> 3-Oxostearoyl-[acp]. Hexadecanoyl-[acp] + Malonyl-[acyl-carrier protein] <=> 3-Oxostearoyl-[acp] + Acyl-carrier protein + CO2 (R07762, EC 2.3.1.179, 2.3.1.41). Catalysed by 3-oxoacyl-[acyl-carrier-protein] synthase I: fabB; 3-oxoacyl-[acyl-carrier-protein] synthase II: fabF.
* 3-Oxostearoyl-[acp] <=> (3R)-3-Hydroxyoctadecanoyl-[acyl-carrier protein]. 3-Oxostearoyl-[acp] + NADPH + H+ <=> (3R)-3-Hydroxyoctadecanoyl-[acyl-carrier protein] + NADP+ (R07763, EC 1.1.1.100). Catalysed by 3-oxoacyl-[acyl-carrier protein] reductase: fabG, JG479_07640.
* (3R)-3-Hydroxyoctadecanoyl-[acyl-carrier protein] <=> (2E)-Octadecenoyl-[acp]. (3R)-3-Hydroxyoctadecanoyl-[acyl-carrier protein] <=> (2E)-Octadecenoyl-[acp] + H2O (R07764, EC 2.3.1.-, 4.2.1.-). Catalysed by 3-hydroxyacyl-[acyl-carrier-protein] dehydratase: fabZ.
* Retinol <=> Retinal. Retinol + NAD+ <=> Retinal + NADH + H+ (R02124, EC 1.1.1.1). Catalysed by S-(hydroxymethyl)glutathione dehydrogenase / alcohol dehydrogenase: JG479_07210; alcohol dehydrogenase, propanol-preferring: adhP (JG479_17010).
* CoA <=> Acyl-carrier protein. CoA + Apo-[acyl-carrier protein] <=> Adenosine 3',5'-bisphosphate + Acyl-carrier protein (R01625, EC 2.7.8.-). Catalysed by 4'-phosphopantetheinyl transferase: JG479_09615.
* Acyl-carrier protein <=> Pantetheine 4'-phosphate. Acyl-carrier protein + H2O <=> Pantetheine 4'-phosphate + Apo-[acyl-carrier protein] (R01623, EC 3.1.4.14). Catalysed by acyl carrier protein phosphodiesterase: JG479_03395.
* Pantetheine 4'-phosphate <=> Dephospho-CoA. Dephospho-CoA + H2O <=> Pantetheine 4'-phosphate + AMP (R03036, EC 3.6.1.9). Catalysed by nucleoside triphosphate diphosphatase: mazG (JG479_04250).
* Acetoacetyl-CoA <=> Acetoacetate. Succinyl-CoA + Acetoacetate <=> Succinate + Acetoacetyl-CoA (R00410, EC 2.8.3.5). Catalysed by 3-oxoacid CoA-transferase subunit A: JG479_07575; 3-oxoacid CoA-transferase subunit B: JG479_07570.
* (S)-3-Hydroxybutanoyl-CoA <=> (R)-3-Hydroxybutanoyl-CoA (R03276, EC 5.1.2.3). Catalysed by 3-hydroxyacyl-CoA dehydrogenase / enoyl-CoA hydratase / 3-hydroxybutyryl-CoA epimerase: fadJ; 3-hydroxyacyl-CoA dehydrogenase / enoyl-CoA hydratase / 3-hydroxybutyryl-CoA epimerase / enoyl-CoA isomerase: fadB.
* Crotonoyl-CoA <=> Butanoyl-CoA. Butanoyl-CoA + NAD+ <=> Crotonoyl-CoA + NADH + H+ (R01171, EC 1.3.1.44). Catalysed by enoyl-[acyl-carrier protein] reductase / trans-2-enoyl-CoA reductase (NAD+): JG479_12140.
* Propanoyl-CoA <=> Propanoyl phosphate. Propanoyl-CoA + Orthophosphate <=> Propanoyl phosphate + CoA (R00921, EC 2.3.1.8). Catalysed by phosphate acetyltransferase: pta.
* Propanoyl-CoA <=> 2-Methylacetoacetyl-CoA. Propanoyl-CoA + Acetyl-CoA <=> CoA + 2-Methylacetoacetyl-CoA (R00927, EC 2.3.1.16). Catalysed by acetyl-CoA acyltransferase: fadA, fadI.
* Propanoyl-CoA <=> Enzyme N6-(S-propyldihydrolipoyl)lysine. Propanoyl-CoA + Enzyme N6-(dihydrolipoyl)lysine <=> CoA + Enzyme N6-(S-propyldihydrolipoyl)lysine (R10998, EC 2.3.1.168). Catalysed by 2-oxoisovalerate dehydrogenase E2 component (dihydrolipoyl transacylase): JG479_08265.
* 2,5-Dichloro-4-oxohex-2-enedioate <=> 2,5-Dichloro-carboxymethylenebut-2-en-4-olide. 2,5-Dichloro-carboxymethylenebut-2-en-4-olide + H2O <=> 2,5-Dichloro-4-oxohex-2-enedioate (R06835, EC 3.1.1.45). Catalysed by carboxymethylenebutenolidase: JG479_09685, JG479_11815.
* L-Glutamate <=> L-Glutamine. L-Glutamine + H2O <=> L-Glutamate + Ammonia (R00256, EC 3.5.1.2, 6.3.5.5). Catalysed by glutaminase: glsB (JG479_12745); carbamoyl-phosphate synthase large subunit: carB; carbamoyl-phosphate synthase small subunit: carA.
* 2-Oxoglutaramate <=> 2-Oxoglutarate. 2-Oxoglutaramate + H2O <=> 2-Oxoglutarate + Ammonia (R00269, EC 3.5.1.3). Catalysed by omega-amidase: JG479_00555.
* L-Glutamate <=> D-Glutamate (R00260, EC 5.1.1.3). Catalysed by glutamate racemase: JG479_01435.
* 2-Oxoglutarate <=> L-Glutamate. 2 L-Glutamate + NADP+ <=> L-Glutamine + 2-Oxoglutarate + NADPH + H+ (R00114, EC 1.4.1.13). Catalysed by glutamate synthase (NADPH) large chain: gltB; glutamate synthase (NADPH) small chain: JG479_09810.
* L-Glutamate <=> (S)-1-Pyrroline-5-carboxylate. (S)-1-Pyrroline-5-carboxylate + NAD+ + 2 H2O <=> L-Glutamate + NADH + H+ (R00707, EC 1.2.1.88). Catalysed by RHH-type transcriptional regulator, proline utilization regulon repressor / proline dehydrogenase / delta 1-pyrroline-5-carboxylate dehydrogenase: putA.
* 2-Oxoglutarate <=> L-Glutamate. L-Glutamate + NAD+ + H2O <=> 2-Oxoglutarate + Ammonia + NADH + H+ (R00243, EC 1.4.1.2). Catalysed by glutamate dehydrogenase: JG479_08455.
* Glyoxylate <=> Glycolate. Glycolate + NADP+ <=> Glyoxylate + NADPH + H+ (R00465, EC 1.1.1.79). Catalysed by glyoxylate/hydroxypyruvate reductase: JG479_11645.
* (4R)-4-Hydroxy-2-oxoglutarate <=> L-erythro-4-Hydroxyglutamate. L-erythro-4-Hydroxyglutamate + 2-Oxoglutarate <=> (4R)-4-Hydroxy-2-oxoglutarate + L-Glutamate (R05052, EC 2.6.1.1). Catalysed by aspartate aminotransferase: JG479_11430.
* L-erythro-4-Hydroxyglutamate <=> L-1-Pyrroline-3-hydroxy-5-carboxylate. L-1-Pyrroline-3-hydroxy-5-carboxylate + NAD+ + 2 H2O <=> L-erythro-4-Hydroxyglutamate + NADH + H+ (R04444, EC 1.2.1.88). Catalysed by RHH-type transcriptional regulator, proline utilization regulon repressor / proline dehydrogenase / delta 1-pyrroline-5-carboxylate dehydrogenase: putA.
* L-erythro-4-Hydroxyglutamate <=> L-1-Pyrroline-3-hydroxy-5-carboxylate. L-1-Pyrroline-3-hydroxy-5-carboxylate + NADP+ + 2 H2O <=> L-erythro-4-Hydroxyglutamate + NADPH + H+ (R04445, EC 1.2.1.88). Catalysed by RHH-type transcriptional regulator, proline utilization regulon repressor / proline dehydrogenase / delta 1-pyrroline-5-carboxylate dehydrogenase: putA.
* L-erythro-4-Hydroxyglutamate <=> L-4-Hydroxyglutamate semialdehyde. L-erythro-4-Hydroxyglutamate + NADH + H+ <=> L-4-Hydroxyglutamate semialdehyde + NAD+ + H2O (R05051, EC 1.2.1.88). Catalysed by RHH-type transcriptional regulator, proline utilization regulon repressor / proline dehydrogenase / delta 1-pyrroline-5-carboxylate dehydrogenase: putA.
* Glycine <=> L-2-Amino-3-oxobutanoic acid. Acetyl-CoA + Glycine <=> CoA + L-2-Amino-3-oxobutanoic acid (R00371, EC 2.3.1.29). Catalysed by glycine C-acetyltransferase: JG479_12650.
* Glycine <=> L-Threonine. L-Threonine <=> Glycine + Acetaldehyde (R00751, EC 4.1.2.48). Catalysed by threonine aldolase: ltaE (JG479_18250).
* L-Threonine <=> L-2-Amino-3-oxobutanoic acid. L-Threonine + NAD+ <=> L-2-Amino-3-oxobutanoic acid + NADH + H+ (R01465, EC 1.1.1.103). Catalysed by threonine 3-dehydrogenase: tdh (JG479_12645).
* Acetate <=> Acetyl adenylate. ATP + Acetate <=> Diphosphate + Acetyl adenylate (R00316, EC 6.2.1.1). Catalysed by acetyl-CoA synthetase: acs.
* Acetyl adenylate <=> Acetyl-CoA. Acetyl adenylate + CoA <=> AMP + Acetyl-CoA (R00236, EC 6.2.1.1). Catalysed by acetyl-CoA synthetase: acs.
* Acetaldehyde <=> Acetate. Acetaldehyde + NAD+ + H2O <=> Acetate + NADH + H+ (R00710, EC 1.2.1.3). Catalysed by aldehyde dehydrogenase (NAD+): JG479_09495.
* Pyruvate <=> Acetyl-CoA. Pyruvate + CoA + NAD+ <=> Acetyl-CoA + CO2 + NADH + H+ (R00209, EC 1.2.1.104). Catalysed by pyruvate dehydrogenase E1 component: aceE (JG479_14335); dihydrolipoyl dehydrogenase: JG479_04340, lpdA; pyruvate dehydrogenase E2 component (dihydrolipoyllysine-residue acetyltransferase): aceF (JG479_14330).
* Pyruvate <=> (R)-Lactate. (R)-Lactate + NAD+ <=> Pyruvate + NADH + H+ (R00704, EC 1.1.1.28). Catalysed by D-lactate dehydrogenase: JG479_09605.
* L-Cysteate <=> 3-Sulfopyruvate. L-Cysteate + 2-Oxoglutarate <=> 3-Sulfopyruvate + L-Glutamate (R02433, EC 2.6.1.1). Catalysed by aspartate aminotransferase: JG479_11430.
* D-Alanine <=> D-Alanyl-D-alanine. ATP + 2 D-Alanine <=> ADP + Orthophosphate + D-Alanyl-D-alanine (R01150, EC 6.3.2.4). Catalysed by D-alanine-D-alanine ligase: JG479_03160.
* Pyruvate <=> Mercaptopyruvate. Mercaptopyruvate + Thioredoxin <=> Hydrogen sulfide + Pyruvate + Thioredoxin disulfide (R03105, EC 2.8.1.2). Catalysed by thiosulfate/3-mercaptopyruvate sulfurtransferase: JG479_14075.
* Pyruvate <=> Acetate. Pyruvate + Ubiquinone + H2O <=> Acetate + Ubiquinol + CO2 (R03145, EC 1.2.5.1). Catalysed by pyruvate dehydrogenase (quinone): poxB (JG479_18600).
* 3-Sulfinylpyruvate <=> 3-Sulfino-L-alanine. 3-Sulfino-L-alanine + 2-Oxoglutarate <=> 3-Sulfinylpyruvate + L-Glutamate (R02619, EC 2.6.1.1). Catalysed by aspartate aminotransferase: JG479_11430.
* L-Cysteine + [Enzyme]-cysteine <=> [Enzyme]-S-sulfanylcysteine. [Enzyme]-cysteine + L-Cysteine <=> [Enzyme]-S-sulfanylcysteine + L-Alanine (R07460, EC 2.8.1.7). Catalysed by cysteine desulfurase: JG479_02205, JG479_10190.
* Mercaptopyruvate <=> L-Cysteine. L-Cysteine + 2-Oxoglutarate <=> Mercaptopyruvate + Glutamate (R00896, EC 2.6.1.1). Catalysed by aspartate aminotransferase: JG479_11430.
* Methylglyoxal <=> Hydroxyacetone. Methylglyoxal + NADPH + H+ <=> Hydroxyacetone + NADP+ (R02528, EC 1.1.1.-). Catalysed by NADP-dependent alcohol dehydrogenase: JG479_13080.
* Phosphoenolpyruvate <=> Pyruvate. Nucleoside triphosphate + Pyruvate <=> NDP + Phosphoenolpyruvate (R02320, EC 2.7.1.40). Catalysed by pyruvate kinase: pyk.
* Oxaloacetate <=> L-Aspartate. L-Aspartate + H2O + Oxygen <=> Oxaloacetate + Ammonia + Hydrogen peroxide (R00357, EC 1.4.3.16). Catalysed by L-aspartate oxidase: nadB.
* Oxaloacetate <=> Pyruvate. Oxaloacetate + 2 Sodium cation <=> Pyruvate + CO2 + 2 Sodium cation (R12212, EC 7.2.4.2). Catalysed by oxaloacetate decarboxylase (Na+ extruding) subunit alpha: oadA (JG479_13485); oxaloacetate decarboxylase (Na+ extruding) subunit gamma: JG479_13490; carboxybiotin decarboxylase: JG479_13480.
* Glyoxylate <=> Glycolate. Glycolate + NAD+ <=> Glyoxylate + NADH + H+ (R00717, EC 1.1.1.29). Catalysed by glycerate dehydrogenase: JG479_14020.
* 2-Oxoglutarate <=> Succinyl-CoA. 2-Oxoglutarate + CoA + NAD+ <=> Succinyl-CoA + CO2 + NADH + H+ (R08549, EC 1.2.1.105). Catalysed by 2-oxoglutarate dehydrogenase E1 component: sucA; dihydrolipoyl dehydrogenase: JG479_04340, lpdA; 2-oxoglutarate dehydrogenase E2 component (dihydrolipoamide succinyltransferase): odhB.
* D-Glutamate <=> D-Glutamine. D-Glutamine + H2O <=> D-Glutamate + Ammonia (R01579, EC 3.5.1.2). Catalysed by glutaminase: glsB.
* 2-Methylprop-2-enoyl-CoA <=> (S)-3-Hydroxyisobutyryl-CoA. 2-Methylprop-2-enoyl-CoA + H2O <=> (S)-3-Hydroxyisobutyryl-CoA (R04224, EC 4.2.1.17). Catalysed by 3-hydroxyacyl-CoA dehydrogenase / enoyl-CoA hydratase / 3-hydroxybutyryl-CoA epimerase: fadJ; 3-hydroxyacyl-CoA dehydrogenase / enoyl-CoA hydratase / 3-hydroxybutyryl-CoA epimerase / enoyl-CoA isomerase: fadB.
* (S)-3-Hydroxyisobutyrate <=> (S)-Methylmalonate semialdehyde. (S)-3-Hydroxyisobutyrate + NAD+ <=> (S)-Methylmalonate semialdehyde + NADH + H+ (R05066, EC 1.1.1.31). Catalysed by 3-hydroxyisobutyrate dehydrogenase: mmsB (JG479_07635).
* (S)-Methylmalonate semialdehyde <=> Propanoyl-CoA. (S)-Methylmalonate semialdehyde + CoA + NAD+ <=> Propanoyl-CoA + CO2 + NADH + H+ (R00935, EC 1.2.1.27). Catalysed by malonate-semialdehyde dehydrogenase (acetylating) / methylmalonate-semialdehyde dehydrogenase: JG479_07615.
* (S)-Methylmalonate semialdehyde <=> Methylmalonate. (S)-Methylmalonate semialdehyde + NAD+ + H2O <=> Methylmalonate + NADH + H+ (R03869, EC 1.2.1.3). Catalysed by aldehyde dehydrogenase (NAD+): JG479_09495.
* 2-Methylpropanoyl-CoA <=> [Dihydrolipoyllysine-residue (2-methylpropanoyl)transferase] S-(2-methylpropanoyl)dihydrolipoyllysine. 2-Methylpropanoyl-CoA + Enzyme N6-(dihydrolipoyl)lysine <=> CoA + [Dihydrolipoyllysine-residue (2-methylpropanoyl)transferase] S-(2-methylpropanoyl)dihydrolipoyllysine (R02662, EC 2.3.1.168). Catalysed by 2-oxoisovalerate dehydrogenase E2 component (dihydrolipoyl transacylase): JG479_08265.
* (9Z,12Z,15Z)-Octadecatrienoic acid <=> Phosphatidylcholine. Phosphatidylcholine + H2O <=> 1-Acyl-sn-glycero-3-phosphocholine + (9Z,12Z,15Z)-Octadecatrienoic acid (R07859, EC 3.1.1.4). Catalysed by phospholipase A1/A2: JG479_00840.
* (9Z,12Z,15Z)-Octadecatrienoic acid <=> Phosphatidylcholine. Phosphatidylcholine + H2O <=> 2-Acyl-sn-glycero-3-phosphocholine + (9Z,12Z,15Z)-Octadecatrienoic acid (R07860, EC 3.1.1.32). Catalysed by phospholipase A1/A2: JG479_00840.
* Phenylpyruvate <=> 2-Hydroxyphenylacetate. Phenylpyruvate + Oxygen <=> 2-Hydroxyphenylacetate + CO2 (R01372, EC 1.13.11.27). Catalysed by 4-hydroxyphenylpyruvate dioxygenase: hppD.
* 2-Phenylacetamide <=> Phenylacetic acid. 2-Phenylacetamide + H2O <=> Phenylacetic acid + Ammonia (R02540, EC 3.5.1.4). Catalysed by amidase: JG479_17550, JG479_18840.
* L-Phenylalanine <=> 2-Phenylacetamide. L-Phenylalanine + Oxygen <=> 2-Phenylacetamide + CO2 (R00698, EC 1.11.1.21). Catalysed by catalase-peroxidase: katG (JG479_19770).
* L-Phenylalanine <=> L-Tyrosine. Tetrahydrobiopterin + L-Phenylalanine + Oxygen <=> Dihydrobiopterin + L-Tyrosine + H2O (R01795, EC 1.14.16.1). Catalysed by phenylalanine-4-hydroxylase: JG479_05170.
* Mandelonitrile <=> Prunasin. Prunasin + H2O <=> Mandelonitrile + D-Glucose (R02558, EC 3.2.1.21). Catalysed by beta-glucosidase: JG479_08840, JG479_08860, JG479_09290, JG479_09430; beta-glucosidase: JG479_09300, JG479_09435.
* Prunasin <=> Amygdalin. Prunasin + D-Glucose <=> Amygdalin + H2O (R02985, EC 3.2.1.21). Catalysed by beta-glucosidase: JG479_08840, JG479_08860, JG479_09290, JG479_09430; beta-glucosidase: JG479_09300, JG479_09435.
* Quercetin <=> Isoquercitrin. Isoquercitrin + H2O <=> Quercetin + beta-D-Glucose (R13065, EC 3.2.1.21). Catalysed by beta-glucosidase: JG479_08840, JG479_08860, JG479_09290, JG479_09430; beta-glucosidase: JG479_09300, JG479_09435.
* 4-Coumaryl alcohol <=> p-Hydroxyphenyl lignin (R04007, EC 1.11.1.21). Catalysed by catalase-peroxidase: katG.
* Coniferyl alcohol <=> Guaiacyl lignin (R02596, EC 1.11.1.21). Catalysed by catalase-peroxidase: katG.
* Sinapyl alcohol <=> Syringyl lignin (R03919, EC 1.11.1.21). Catalysed by catalase-peroxidase: katG.
* Itaconate <=> Itaconyl-CoA. ATP + Itaconate + CoA <=> ADP + Orthophosphate + Itaconyl-CoA (R02404, EC 6.2.1.5). Catalysed by succinyl-CoA synthetase alpha subunit: sucD; succinyl-CoA synthetase beta subunit: sucC.
* Glycerone phosphate <=> Methylglyoxal. Glycerone phosphate <=> Methylglyoxal + Orthophosphate (R01016, EC 4.2.3.3). Catalysed by methylglyoxal synthase: JG479_11760.
* GTP <=> GMP. GTP + H2O <=> GMP + Diphosphate (R00426, EC 3.6.1.9). Catalysed by nucleoside triphosphate diphosphatase: mazG.
* GTP <=> Guanosine 3'-diphosphate 5'-triphosphate. ATP + GTP <=> AMP + Guanosine 3'-diphosphate 5'-triphosphate (R00429, EC 2.7.6.5). Catalysed by GTP pyrophosphokinase: relA (JG479_04245); GTP diphosphokinase / guanosine-3',5'-bis(diphosphate) 3'-diphosphatase: spoT (JG479_00965).
* Guanosine 3'-diphosphate 5'-triphosphate <=> Guanosine 3',5'-bis(diphosphate). Guanosine 3'-diphosphate 5'-triphosphate + H2O <=> Guanosine 3',5'-bis(diphosphate) + Orthophosphate (R03409, EC 3.6.1.11, 3.6.1.40). Catalysed by exopolyphosphatase / guanosine-5'-triphosphate,3'-diphosphate pyrophosphatase: gppA (JG479_15895).
* Guanosine 3',5'-bis(diphosphate) <=> GDP. Guanosine 3',5'-bis(diphosphate) + H2O <=> GDP + Diphosphate (R00336, EC 3.1.7.2). Catalysed by GTP diphosphokinase / guanosine-3',5'-bis(diphosphate) 3'-diphosphatase: spoT.
* GDP <=> GTP. GTP + Pyruvate <=> GDP + Phosphoenolpyruvate (R00430, EC 2.7.1.40). Catalysed by pyruvate kinase: pyk.
* GTP <=> 3',5'-Cyclic GMP. GTP <=> 3',5'-Cyclic GMP + Diphosphate (R00434, EC 4.6.1.1). Catalysed by adenylate cyclase: JG479_02245.
* GMP <=> Guanosine. ATP + Guanosine <=> ADP + GMP (R01228, EC 2.7.1.73). Catalysed by inosine kinase: JG479_12740.
* Xanthosine 5'-phosphate <=> Xanthosine. Xanthosine 5'-phosphate + H2O <=> Xanthosine + Orthophosphate (R02719, EC 3.1.3.5). Catalysed by 5'/3'-nucleotidase: surE; 5'-nucleotidase / UDP-sugar diphosphatase: JG479_11720, JG479_18000.
* Xanthosine <=> Xanthine. Xanthosine + Orthophosphate <=> Xanthine + alpha-D-Ribose 1-phosphate (R02297, EC 2.4.2.1). Catalysed by purine-nucleoside phosphorylase: deoD; purine/pyrimidine-nucleoside phosphorylase: JG479_12495.
* dGTP <=> dGMP. dGTP + H2O <=> dGMP + Diphosphate (R01855, EC 3.6.1.-). Catalysed by XTP/dITP diphosphohydrolase: JG479_13950.
* dGTP <=> Deoxyguanosine. dGTP + H2O <=> Deoxyguanosine + Triphosphate (R01856, EC 3.1.5.1). Catalysed by dGTPase: JG479_09325, dgt (JG479_19930).
* Deoxyguanosine <=> dGMP. dGMP + H2O <=> Deoxyguanosine + Orthophosphate (R01968, EC 3.1.3.5). Catalysed by 5'/3'-nucleotidase: surE; 5'-nucleotidase / UDP-sugar diphosphatase: JG479_11720, JG479_18000.
* Deoxyguanosine <=> Guanine. Deoxyguanosine + Orthophosphate <=> Guanine + 2-Deoxy-D-ribose 1-phosphate (R01969, EC 2.4.2.1). Catalysed by purine-nucleoside phosphorylase: deoD.
* Dihydrofolate <=> Folate. Dihydrofolate + NAD+ <=> Folate + NADH + H+ (R02235, EC 1.5.1.3). Catalysed by dihydrofolate reductase: folA.
* Folate <=> Tetrahydrofolate. Tetrahydrofolate + 2 NAD+ <=> Folate + 2 NADH + 2 H+ (R00937, EC 1.5.1.3). Catalysed by dihydrofolate reductase: folA.
* Tetrahydrofolate <=> 10-Formyltetrahydrofolate. 10-Formyltetrahydrofolate + H2O <=> Formate + Tetrahydrofolate (R00944, EC 3.5.1.10). Catalysed by formyltetrahydrofolate deformylase: purU (JG479_12345).
* Folinic acid <=> 5,10-Methenyltetrahydrofolate. ATP + Folinic acid + H+ <=> ADP + Orthophosphate + 5,10-Methenyltetrahydrofolate (R02301, EC 6.3.3.2). Catalysed by 5-formyltetrahydrofolate cyclo-ligase: JG479_12515.
* Tetrahydrofolate <=> 10-Formyltetrahydrofolate. L-Methionyl-tRNA + 10-Formyltetrahydrofolate <=> Tetrahydrofolate + N-Formylmethionyl-tRNA (R03940, EC 2.1.2.9). Catalysed by methionyl-tRNA formyltransferase: fmt (JG479_00110).
* Folate <=> Tetrahydrofolate. Tetrahydrofolate + 2 NADP+ <=> Folate + 2 NADPH + 2 H+ (R00940, EC 1.5.1.3). Catalysed by dihydrofolate reductase: folA.
* Dihydrofolate <=> Folate. Dihydrofolate + NADP+ <=> Folate + NADPH + H+ (R02236, EC 1.5.1.3). Catalysed by dihydrofolate reductase: folA.
* Thiosulfate <=> Sulfite. Thiosulfate + Cyanide ion <=> Sulfite + Thiocyanate (R01931, EC 2.8.1.1). Catalysed by thiosulfate/3-mercaptopyruvate sulfurtransferase: JG479_14075; thiosulfate sulfurtransferase: glpE (JG479_12640); thiosulfate sulfurtransferase: JG479_15310.
* P1,P4-Bis(5'-adenosyl)tetraphosphate <=> ADP. P1,P4-Bis(5'-adenosyl)tetraphosphate + H2O <=> 2 ADP (R00125, EC 3.6.1.41). Catalysed by bis(5'-nucleosyl)-tetraphosphatase (symmetrical): JG479_02585.
* AMP <=> Adenine. AMP + H2O <=> Adenine + D-Ribose 5-phosphate (R00182, EC 3.2.2.4). Catalysed by pyrimidine/purine-5'-nucleotide nucleosidase: JG479_17200.
